One subsystem of SRR22360839_bin.14 (ParkinsonLab/Chicken_microbiome), a genome-scale metabolic model of an organism or community that the file does not name: 12 reactions and 2 genes.

- H2O + Sucrose → D-Glucose + D-Fructose in the cytosol. sucrose glucohydrolase (EC 3.2.1.20), encoded by k141_86995_379_2022.
- D-Glucose + ATP → H+ + ADP + D-glucose-6-phosphate in the cytosol. ATP:D-glucose 6-phosphotransferase (EC 2.7.1.1, 2.7.1.2), encoded by k141_50368_841_53.
- H2O + Amylotriose → Maltose + D-Glucose in the cytosol. Maltodextrin glucosidase (maltotriose) (EC 3.2.1.20), encoded by k141_86995_379_2022.
- H2O + Maltose → 2 D-Glucose in the cytosol. maltose glucohydrolase (EC 3.2.1.20), encoded by k141_86995_379_2022.
- 5 H2O + Dextrin → 6 D-Glucose in the cytosol. Maltodextrin glucosidase (dextrin) (EC 3.2.1.20), encoded by k141_86995_379_2022.
- H2O + alpha-Maltose → 2 ALPHA-D-GLUCOSE in the cytosol. maltose glucohydrolase (EC 3.2.1.20), encoded by k141_86995_379_2022.
- ATP + ALPHA-D-GLUCOSE → H+ + ADP + 6-O-phosphonato-alpha-D-glucopyranose in the cytosol. ATP:alpha-D-glucose 6-phosphotransferase (EC 2.7.1.1, 2.7.1.2), encoded by k141_50368_841_53.
- H2O + beta-Maltose → 2 ALPHA-D-GLUCOSE in the cytosol. maltose glucohydrolase (EC 3.2.1.20), encoded by k141_86995_379_2022.
- H2O + Sucrose → beta-D-Glucose + D-Fructose in the cytosol. sucrose glucohydrolase (EC 3.2.1.20), encoded by k141_86995_379_2022.
- beta-D-Glucose + ATP → H+ + ADP + beta-D-Glucose 6-phosphate in the cytosol. ATP:beta-D-glucose 6-phosphotransferase (EC 2.7.1.1, 2.7.1.2), encoded by k141_50368_841_53.
- H2O + Sucrose → D-Fructose + ALPHA-D-GLUCOSE in the cytosol. sucrose glucohydrolase (EC 3.2.1.20), encoded by k141_86995_379_2022.
- 3 H2O + Maltodextrin → 4 D-Glucose in the cytosol. maltodextrin glucosidase (EC 3.2.1.20), encoded by k141_86995_379_2022.

Genes: k141_86995_379_2022, k141_50368_841_53

Subsystem: glycogen degradation I